One subsystem of AGORA2 Streptococcus agalactiae MRI Z1 203, a genome-scale metabolic model of Streptococcus agalactiae MRI Z1 203, version 2.01: 11 reactions and 16 genes.

- D-Erythrose 4-phosphate + H2O + Phosphoenolpyruvate → 2-Dehydro-3-deoxy-D-arabino-heptonate 7-phosphate + phosphate in the cytosol. 3-deoxy-D-arabino-heptulosonate 7-phosphate synthetase (EC 4.1.2.15), encoded by unknown genes and SAG0116_RS0108610.
- 2-Dehydro-3-deoxy-D-arabino-heptonate 7-phosphate → 3-Dehydroquinate + phosphate in the cytosol. 3-dehydroquinate synthase (EC 4.2.3.4), encoded by SAG0116_RS0102030 or WP_001195736.1.
- 3-Dehydroquinate → 3-Dehydroshikimate + H2O in the cytosol. 3-dehydroquinate dehydratase, irreversible (EC 4.2.1.10), encoded by SAG0116_RS0102025 or WP_017647520.1.
- 3-Dehydroshikimate + H+ + NADPH ⇌ NADP+ + Shikimate in the cytosol. shikimate dehydrogenase (EC 1.1.1.25), encoded by SAG0116_RS0108575 or aroE.
- ATP + Shikimate → ADP + H+ + Shikimate 5-phosphate in the cytosol. shikimate kinase (EC 2.7.1.71), encoded by 1154840.3.772_1.peg.
- Phosphoenolpyruvate + Shikimate 5-phosphate ⇌ 5-O-(1-Carboxyvinyl)-3-phosphoshikimate + phosphate in the cytosol. 3-phosphoshikimate 1-carboxyvinyltransferase (EC 2.5.1.19), encoded by 1154840.3.771_6.peg.
- 5-O-(1-Carboxyvinyl)-3-phosphoshikimate → chorismate + phosphate in the cytosol. chorismate synthase (EC 4.2.3.5), encoded by 1154840.3.387_9.peg.
- chorismate → Prephenate in the cytosol. chorismate mutase (EC 5.4.99.5), encoded by 1154840.3.1121_10.peg or 1154840.3.529_10.peg.
- L-Arogenate + Oxaloacetate ⇌ L-aspartate + Prephenate in the cytosol. L-arogenate:2-oxoglutarate aminotransferase (EC 2.6.1.57), encoded by 1154840.3.515_21.peg or 1154840.3.609_18.peg.
- 2-Oxoglutarate + L-phenylalanine ⇌ L-glutamate + keto-phenylpyruvate in the cytosol. Phenylalanine Transaminase (EC 2.6.1.1, 2.6.1.42, 2.6.1.5, 2.6.1.57, 2.6.1.58, 2.6.1.9), encoded by 1154840.3.515_21.peg or 1154840.3.609_18.peg.
- H+ + L-phenylalanine → CO2 + 2-phenylethanamine in the cytosol. L-Phenylalanine Carboxy-Lyase (EC 4.1.1.28, 4.1.1.53), encoded by SAG0116_RS0104545 or WP_000019277.1.

Genes: 1154840.3.1121_10.peg, 1154840.3.529_10.peg, 1154840.3.387_9.peg, SAG0116_RS0108610, SAG0116_RS0102030, WP_001195736.1, SAG0116_RS0102025, WP_017647520.1, 1154840.3.515_21.peg, 1154840.3.609_18.peg, SAG0116_RS0104545, WP_000019277.1, 1154840.3.771_6.peg, SAG0116_RS0108575, aroE, 1154840.3.772_1.peg

Subsystem: Phenylalanine metabolism